Path2Models BMID000000141682: Penicillin and cephalosporin biosynthesis
Organism: Leptospira biflexa serovar Patoc (strain Patoc 1 / Ames)
3 reactions and 3 genes.
The model assigns no subsystems; reactions are grouped by the KEGG pathway of their KEGG reaction, so a group may be only a fragment of its pathway. Arrows are two-way because the pipeline did not curate directions.

1. Penicillin amidohydrolase, EC 3.5.1.11
   H2O + penicillin ⇌ 6-aminopenicillanic acid zwitterion + fatty acid anion  (intracellular)
   Genes: LBF_0833

2. Penicillin hydrolase, EC 3.5.2.6
   H2O + penicillin ⇌ penicilloic acid  (intracellular)
   Genes: LBF_0939

3. Cephalosporin-C acetylhdrolase, EC 3.1.1.41
   H(+) + deacetylcephalosporin C(1-) + acetate ⇌ cephalosporin C(1-) + H2O  (intracellular)
   Genes: LBF_1671

Genes: LBF_0833, LBF_0939, LBF_1671